filtered-Reactions.tbl (DriesClose/Validation-PaRMMoSaHN): (8E,10E)-dodeca-8,10-dienol biosynthesis
Organism: an organism or community that the file does not name
19 reactions and 2 genes.

1. Succinyl-CoA:acetyl-CoA C-acyltransferase (rxn00598_c0), EC 2.3.1.9, 2.3.1.16
   CoA + 3-Oxoadipyl-CoA → Acetyl-CoA + Succinyl-CoA  (cytosol)
   Genes: EABAIN_08110 or EABAIN_09725
   KEGG R00829; MetaNetX MNXR94967

2. acetyl-CoA:propanoyl-CoA 2-C-acetyltransferase (rxn00676_c0), EC 2.3.1.9, 2.3.1.16
   Acetyl-CoA + Propionyl-CoA ⇌ CoA + 2-Methylacetoacetyl-CoA  (cytosol)
   Genes: EABAIN_08110 or EABAIN_09725
   KEGG R00927; MetaNetX MNXR95195

3. butanoyl-CoA:acetyl-CoA C-butanoyltransferase (rxn00874_c0), EC 2.3.1.9, 2.3.1.16
   Acetyl-CoA + Butyryl-CoA ⇌ CoA + 3-Oxohexanoyl-CoA  (cytosol)
   Genes: EABAIN_08110 or EABAIN_09725
   KEGG R01177; MetaNetX MNXR95196

4. Octanoyl-CoA:acetyl-CoA C-acyltransferase (rxn02680_c0), EC 2.3.1.9, 2.3.1.16
   Acetyl-CoA + Octanoyl-CoA ⇌ CoA + 3-Oxodecanoyl-CoA  (cytosol)
   Genes: EABAIN_08110 or EABAIN_09725
   KEGG R03778; MetaNetX MNXR95198

5. myristoyl-CoA:acetylCoA C-myristoyltransferase (rxn02804_c0), EC 2.3.1.9, 2.3.1.16
   Acetyl-CoA + Myristoyl-CoA ⇌ CoA + 3-Oxopalmitoyl-CoA  (cytosol)
   Genes: EABAIN_08110 or EABAIN_09725
   KEGG R03991; MetaNetX MNXR95203

6. Decanoyl-CoA:acetyl-CoA C-acyltransferase (rxn03243_c0), EC 2.3.1.9, 2.3.1.16
   Acetyl-CoA + Decanoyl-CoA ⇌ CoA + 3-Oxododecanoyl-CoA  (cytosol)
   Genes: EABAIN_08110 or EABAIN_09725
   KEGG R04742; MetaNetX MNXR95200

7. Hexanoyl-CoA:acetyl-CoA C-acyltransferase (rxn03248_c0), EC 2.3.1.9, 2.3.1.16
   Acetyl-CoA + Hexanoyl-CoA ⇌ CoA + 3-Oxooctanoyl-CoA  (cytosol)
   Genes: EABAIN_08110 or EABAIN_09725
   KEGG R04747; MetaNetX MNXR109092

8. rxn03796 (rxn03796_c0), EC 2.3.1.9, 2.3.1.16
   CoA + Benzoyl acetyl-CoA ⇌ H+ + Acetyl-CoA + Benzoyl-CoA  (cytosol)
   Genes: EABAIN_08110 or EABAIN_09725
   KEGG R05506; MetaNetX MNXR109642

9. Acyl-CoA:acetyl-CoA C-acyltransferase (rxn05831_c0), EC 2.3.1.9, 2.3.1.16
   Acetyl-CoA + Acyl-CoA ⇌ CoA + 3-Oxoacyl-CoA  (cytosol)
   Genes: EABAIN_08110 or EABAIN_09725
   KEGG R00391; MetaNetX MNXR100928

10. Lauroyl-CoA:acetyl-CoA C-acyltransferase (rxn06510_c0), EC 2.3.1.9, 2.3.1.16
   Acetyl-CoA + Lauroyl-CoA ⇌ CoA + 3-Oxotetradecanoyl-CoA  (cytosol)
   Genes: EABAIN_08110 or EABAIN_09725
   KEGG R03858; MetaNetX MNXR95201

11. rxn07681 (rxn07681_c0), EC 2.3.1.9, 2.3.1.16
   Acetyl-CoA + OPC6-CoA ⇌ CoA + 3-Oxo-OPC8-CoA  (cytosol)
   Genes: EABAIN_08110 or EABAIN_09725
   KEGG R07891; MetaNetX MNXR111474

12. rxn07685 (rxn07685_c0), EC 2.3.1.9, 2.3.1.16
   Acetyl-CoA + OPC4-CoA ⇌ CoA + 3-Oxo-OPC6-CoA  (cytosol)
   Genes: EABAIN_08110 or EABAIN_09725
   KEGG R07895; MetaNetX MNXR111478

13. rxn07689 (rxn07689_c0), EC 2.3.1.9, 2.3.1.16
   Acetyl-CoA + (+)-7-Isojasmonic acid CoA ⇌ CoA + 3-Oxo-OPC4-CoA  (cytosol)
   Genes: EABAIN_08110 or EABAIN_09725
   KEGG R07899; MetaNetX MNXR111482

14. rxn07727 (rxn07727_c0), EC 2.3.1.9, 2.3.1.16
   Acetyl-CoA + (4Z,7Z,10Z,13Z,16Z,19Z)-Docosahexaenoyl-CoA ⇌ CoA + (6Z,9Z,12Z,15Z,18Z,21Z)-3-Oxotetracosahexa-6,9,12,15,18,21-enoyl-CoA  (cytosol)
   Genes: EABAIN_08110 or EABAIN_09725
   KEGG R07937; MetaNetX MNXR111520

15. rxn07743 (rxn07743_c0), EC 2.3.1.9, 2.3.1.16
   Acetyl-CoA + (4Z,7Z,10Z,13Z,16Z)-Docosapentaenoyl-CoA ⇌ CoA + (6Z,9Z,12Z,15Z,18Z)-3-Oxotetracosapenta-6,9,12,15,18-enoyl-CoA  (cytosol)
   Genes: EABAIN_08110 or EABAIN_09725
   KEGG R07953; MetaNetX MNXR111536

16. 7-methyl-3-oxo-6-octenoyl-CoA:acetyl-CoA C-acyltransferase (rxn07880_c0), EC 2.3.1.9, 2.3.1.16
   CoA + 7-Methyl-3-oxo-6-octenoyl-CoA ⇌ Acetyl-CoA + 5-Methylhex-4-enoyl-CoA  (cytosol)
   Genes: EABAIN_08110 or EABAIN_09725
   KEGG R08091; MetaNetX MNXR111670

17. 3-methylcrotonyl-CoA:acetyl-CoA C-acyltransferase (rxn07884_c0), EC 2.3.1.9, 2.3.1.16
   CoA + 5-Methyl-3-oxo-4-hexenoyl-CoA ⇌ H+ + Acetyl-CoA + Dimethylacryloyl-CoA  (cytosol)
   Genes: EABAIN_08110 or EABAIN_09725
   KEGG R08095; MetaNetX MNXR111674

18. acetyl-CoA C-acyltransferase, putative / 3-ketoacyl-CoA thiolase, putative (rxn03288_c0), EC 2.3.1.9, 2.3.1.16
   CoA + 3alpha,7alpha-Dihydroxy-5beta-24-oxocholestanoyl-CoA → Propionyl-CoA + Chenodeoxyglycocholoyl-CoA  (cytosol)
   Genes: EABAIN_08110 or EABAIN_09725

19. 3-ketoacyl-CoA thiolase (rxn08767_c0), EC 2.3.1.9, 2.3.1.16
   CoA + 3-Oxostearoyl-CoA → H+ + Acetyl-CoA + Palmitoyl-CoA  (cytosol)
   Genes: EABAIN_08110 or EABAIN_09725

Genes: EABAIN_08110, EABAIN_09725